AGORA2 Escherichia coli PA13: Transport, periplasmatic (part 4 of 5)
Organism: Escherichia coli PA13
1132 reactions.

678. Ketoprofen Glucuronide diffusion extracellular to periplasm
   Ketoprofen Glucuronide [extracellular space] ⇌ Ketoprofen Glucuronide [periplasm]

679. Glucuronate transport in via proton symport Ketoprofen Glucuronide, periplasmatic
   H+ [periplasm] + Ketoprofen Glucuronide [periplasm] → H+ [cytosol] + Ketoprofen Glucuronide [cytosol]

680. beta-glucuronidase reaction product export Ketoprofen (2-(3-Benzoylphenyl)Propionic Acid), periplasmatic
   Ketoprofen (2-(3-Benzoylphenyl)Propionic Acid) [cytosol] → Ketoprofen (2-(3-Benzoylphenyl)Propionic Acid) [periplasm]

681. Ketoprofen (2-(3-Benzoylphenyl)Propionic Acid) diffusion extracellular to periplasm
   Ketoprofen (2-(3-Benzoylphenyl)Propionic Acid) [extracellular space] ⇌ Ketoprofen (2-(3-Benzoylphenyl)Propionic Acid) [periplasm]

682. potassium diffusion extracellular to periplasm
   potassium [extracellular space] ⇌ potassium [periplasm]

683. potassium transport via uniport reversible (facilitated diffusion), periplasmatic
   potassium [periplasm] ⇌ potassium [cytosol]

684. potassium proton antiporter irreversible, periplasmatic
   H+ [periplasm] + potassium [cytosol] → H+ [cytosol] + potassium [periplasm]

685. Lactulose diffusion extracellular to periplasm
   Lactulose [extracellular space] ⇌ Lactulose [periplasm]

686. Lactulose transport via proton symport, periplasmatic
   H+ [periplasm] + Lactulose [periplasm] ⇌ H+ [cytosol] + Lactulose [cytosol]

687. D-lactate diffusion extracellular to periplasm
   D-lactate [extracellular space] ⇌ D-lactate [periplasm]

688. D-Lactate Transport via Proton Symport, periplasmatic
   H+ [periplasm] + D-lactate [periplasm] ⇌ H+ [cytosol] + D-lactate [cytosol]

689. L-lactate diffusion extracellular to periplasm
   L-lactate [extracellular space] ⇌ L-lactate [periplasm]

690. L-Lactate Reversible Transport via Proton Symport, periplasmatic
   H+ [periplasm] + L-lactate [periplasm] ⇌ H+ [cytosol] + L-lactate [cytosol]

691. Lactose diffusion extracellular to periplasm
   Lactose [extracellular space] ⇌ Lactose [periplasm]

692. lactose transport via ABC system (import), periplasmatic
   ATP [cytosol] + H2O [cytosol] + Lactose [periplasm] → ADP [cytosol] + H+ [cytosol] + Lactose [cytosol] + phosphate [cytosol]

693. Lactose transport via proton symport, periplasmatic
   H+ [periplasm] + Lactose [periplasm] ⇌ H+ [cytosol] + Lactose [cytosol]

694. L-cysteate(1-) diffusion extracellular to periplasm
   L-cysteate(1-) [extracellular space] ⇌ L-cysteate(1-) [periplasm]

695. L-cysteate transport via ABC system, periplasmatic
   L-cysteate(1-) [periplasm] + ATP [cytosol] + H2O [cytosol] → L-cysteate(1-) [cytosol] + ADP [cytosol] + H+ [cytosol] + phosphate [cytosol]

696. L-leucine diffusion extracellular to periplasm
   L-leucine [extracellular space] ⇌ L-leucine [periplasm]

697. L-leucine transport via ABC system, periplasmatic
   ATP [cytosol] + H2O [cytosol] + L-leucine [periplasm] → ADP [cytosol] + H+ [cytosol] + L-leucine [cytosol] + phosphate [cytosol]

698. L-leucine reversible transport via proton symport, periplasmatic
   H+ [periplasm] + L-leucine [periplasm] ⇌ H+ [cytosol] + L-leucine [cytosol]

699. Transport of L-Leucine via Sodium Symport, periplasmatic
   L-leucine [periplasm] + Sodium [periplasm] → L-leucine [cytosol] + Sodium [cytosol]

700. beta-glucuronidase reaction product export Losartan-E3174/ losartan-M6, periplasmatic
   Losartan-E3174/ losartan-M6 [cytosol] → Losartan-E3174/ losartan-M6 [periplasm]

701. Losartan-E3174/ losartan-M6 diffusion extracellular to periplasm
   Losartan-E3174/ losartan-M6 [extracellular space] ⇌ Losartan-E3174/ losartan-M6 [periplasm]

702. Losartan-N1-glucuronide diffusion extracellular to periplasm
   Losartan-N1-glucuronide [extracellular space] ⇌ Losartan-N1-glucuronide [periplasm]

703. Glucuronate transport in via proton symport Losartan-N1-glucuronide, periplasmatic
   H+ [periplasm] + Losartan-N1-glucuronide [periplasm] → H+ [cytosol] + Losartan-N1-glucuronide [cytosol]

704. Losartan-M4 (glucuronide derivative) diffusion extracellular to periplasm
   Losartan-M4 (glucuronide derivative) [extracellular space] ⇌ Losartan-M4 (glucuronide derivative) [periplasm]

705. Glucuronate transport in via proton symport Losartan-M4 (glucuronide derivative), periplasmatic
   H+ [periplasm] + Losartan-M4 (glucuronide derivative) [periplasm] → H+ [cytosol] + Losartan-M4 (glucuronide derivative) [cytosol]

706. Losartan-N2-glucuronide / Losartan-M7 diffusion extracellular to periplasm
   Losartan-N2-glucuronide / Losartan-M7 [extracellular space] ⇌ Losartan-N2-glucuronide / Losartan-M7 [periplasm]

707. Glucuronate transport in via proton symport Losartan-N2-glucuronide / Losartan-M7, periplasmatic
   H+ [periplasm] + Losartan-N2-glucuronide / Losartan-M7 [periplasm] → H+ [cytosol] + Losartan-N2-glucuronide / Losartan-M7 [cytosol]

708. beta-glucuronidase reaction product export Losartan, periplasmatic
   Losartan [cytosol] → Losartan [periplasm]

709. Losartan diffusion extracellular to periplasm
   Losartan [extracellular space] ⇌ Losartan [periplasm]

710. Maltohexaose diffusion extracellular to periplasm
   Maltohexaose [extracellular space] ⇌ Maltohexaose [periplasm]

711. maltohexaose transport via ABC system, periplasmatic
   ATP [cytosol] + H2O [cytosol] + Maltohexaose [periplasm] → ADP [cytosol] + H+ [cytosol] + Maltohexaose [cytosol] + phosphate [cytosol]

712. maltotriose diffusion extracellular to periplasm
   maltotriose [extracellular space] ⇌ maltotriose [periplasm]

713. Maltotriose transport via ABC system, periplasmatic, EC 3.6.3
   ATP [cytosol] + H2O [cytosol] + maltotriose [periplasm] → ADP [cytosol] + H+ [cytosol] + maltotriose [cytosol] + phosphate [cytosol]

714. Maltose diffusion extracellular to periplasm
   Maltose [extracellular space] ⇌ Maltose [periplasm]

715. maltose transport via ABC system, periplasmatic, EC 3.6.3.19
   ATP [cytosol] + H2O [cytosol] + Maltose [periplasm] → ADP [cytosol] + H+ [cytosol] + Maltose [cytosol] + phosphate [cytosol]

716. maltose transport via PEP:Pyr PTS, periplasmatic
   Maltose [periplasm] + Phosphoenolpyruvate [cytosol] → Maltose 6-phosphate [cytosol] + Pyruvate [cytosol]

717. (S)-malate(2-) diffusion extracellular to periplasm
   L-malate [extracellular space] ⇌ L-malate [periplasm]

718. Malate transport via proton symport (2 H), periplasmatic
   2 H+ [periplasm] + L-malate [periplasm] → 2 H+ [cytosol] + L-malate [cytosol]

719. D-Mannose 6-phosphate diffusion extracellular to periplasm
   D-Mannose 6-phosphate [extracellular space] ⇌ D-Mannose 6-phosphate [periplasm]

720. Mannose-6-phosphate transport via phosphate antiport, periplasmatic
   D-Mannose 6-phosphate [periplasm] + 2 phosphate [cytosol] → D-Mannose 6-phosphate [cytosol] + 2 phosphate [periplasm]

721. mannotriose (beta-1,4) diffusion extracellular to periplasm
   mannotriose (beta-1,4) [extracellular space] ⇌ mannotriose (beta-1,4) [periplasm]

722. mannotriose transport via ABC transporter, periplasmatic
   ATP [cytosol] + H2O [cytosol] + mannotriose (beta-1,4) [periplasm] → ADP [cytosol] + H+ [cytosol] + mannotriose (beta-1,4) [cytosol] + phosphate [cytosol]

723. D-Mannose diffusion extracellular to periplasm
   D-Mannose [extracellular space] ⇌ D-Mannose [periplasm]

724. mannose transport via ABC transporter, periplasmatic
   ATP [cytosol] + H2O [cytosol] + D-Mannose [periplasm] → ADP [cytosol] + H+ [cytosol] + D-Mannose [cytosol] + phosphate [cytosol]

725. D-mannose transport via PEP:Pyr PTS, periplasmatic
   D-Mannose [periplasm] + Phosphoenolpyruvate [cytosol] → D-Mannose 6-phosphate [cytosol] + Pyruvate [cytosol]

726. Midazolam-Glucuronide diffusion extracellular to periplasm
   Midazolam-Glucuronide [extracellular space] ⇌ Midazolam-Glucuronide [periplasm]

727. Glucuronate transport in via proton symport Midazolam-glucuronide, periplasmatic
   H+ [periplasm] + Midazolam-Glucuronide [periplasm] → H+ [cytosol] + Midazolam-Glucuronide [cytosol]

728. Midazolam Glucuronide diffusion extracellular to periplasm
   Midazolam Glucuronide [extracellular space] ⇌ Midazolam Glucuronide [periplasm]

729. Glucuronate transport in via proton symport Midazolam Glucuronide, periplasmatic
   H+ [periplasm] + Midazolam Glucuronide [periplasm] → H+ [cytosol] + Midazolam Glucuronide [cytosol]

730. beta-glucuronidase reaction product export Midazolam, periplasmatic
   Midazolam [cytosol] → Midazolam [periplasm]

731. Midazolam diffusion extracellular to periplasm
   Midazolam [extracellular space] ⇌ Midazolam [periplasm]

732. Melibiose diffusion extracellular to periplasm
   Melibiose [extracellular space] ⇌ Melibiose [periplasm]

733. Melibiose transport in via symport, reversible, periplasmatic
   H+ [periplasm] + Melibiose [periplasm] ⇌ H+ [cytosol] + Melibiose [cytosol]

734. methanol diffusion extracellular to periplasm
   methanol [extracellular space] ⇌ methanol [periplasm]

735. Methanol Diffusion, periplasmatic
   methanol [periplasm] ⇌ methanol [cytosol]

736. L-methionyl-L-alanine diffusion extracellular to periplasm
   L-methionyl-L-alanine [extracellular space] ⇌ L-methionyl-L-alanine [periplasm]

737. L-methionyl-L-alanine transport via ABC system, periplasmatic
   ATP [cytosol] + H2O [cytosol] + L-methionyl-L-alanine [periplasm] → ADP [cytosol] + H+ [cytosol] + L-methionyl-L-alanine [cytosol] + phosphate [cytosol]

738. L-methionine-R-sulfoxide diffusion extracellular to periplasm
   L-methionine-R-sulfoxide [extracellular space] ⇌ L-methionine-R-sulfoxide [periplasm]

739. L-methionine R-oxide transport via ABC system, periplasmatic
   ATP [cytosol] + H2O [cytosol] + L-methionine-R-sulfoxide [periplasm] → ADP [cytosol] + H+ [cytosol] + L-methionine-R-sulfoxide [cytosol] + phosphate [cytosol]

740. L-Methionine Sulfoxide diffusion extracellular to periplasm
   L-Methionine Sulfoxide [extracellular space] ⇌ L-Methionine Sulfoxide [periplasm]

741. L-methionine S-oxide transport via ABC system, periplasmatic
   ATP [cytosol] + H2O [cytosol] + L-Methionine Sulfoxide [periplasm] → ADP [cytosol] + H+ [cytosol] + L-Methionine Sulfoxide [cytosol] + phosphate [cytosol]

742. D-Methionine diffusion extracellular to periplasm
   D-Methionine [extracellular space] ⇌ D-Methionine [periplasm]

743. D-methionine transport via ABC system, periplasmatic
   ATP [cytosol] + H2O [cytosol] + D-Methionine [periplasm] → ADP [cytosol] + H+ [cytosol] + D-Methionine [cytosol] + phosphate [cytosol]

744. L-methionine diffusion extracellular to periplasm
   L-methionine [extracellular space] ⇌ L-methionine [periplasm]

745. magnesium diffusion extracellular to periplasm
   magnesium [extracellular space] ⇌ magnesium [periplasm]

746. magnesium transport via ABC system, periplasmatic
   ATP [cytosol] + H2O [cytosol] + magnesium [periplasm] → ADP [cytosol] + H+ [cytosol] + magnesium [cytosol] + phosphate [cytosol]

747. magnesium transport in/out via permease (no H+), periplasmatic
   magnesium [cytosol] ⇌ magnesium [periplasm]

748. Misonidazole Glucuronide diffusion extracellular to periplasm
   Misonidazole Glucuronide [extracellular space] ⇌ Misonidazole Glucuronide [periplasm]

749. Glucuronate transport in via proton symport Misonidazole Glucuronide, periplasmatic
   H+ [periplasm] + Misonidazole Glucuronide [periplasm] → H+ [cytosol] + Misonidazole Glucuronide [cytosol]

750. beta-glucuronidase reaction product export Misonidazole, periplasmatic
   Misonidazole [cytosol] → Misonidazole [periplasm]

751. Misonidazole diffusion extracellular to periplasm
   Misonidazole [extracellular space] ⇌ Misonidazole [periplasm]

752. Menaquinone Secretion/ Uptake (Menaquinone 8), periplasmatic
   Menaquinone 8 [cytosol] ⇌ Menaquinone 8 [periplasm]

753. Menaquinone 8 diffusion extracellular to periplasm
   Menaquinone 8 [extracellular space] ⇌ Menaquinone 8 [periplasm]

754. Mn2+ diffusion extracellular to periplasm
   Mn2+ [extracellular space] ⇌ Mn2+ [periplasm]

755. manganese transport in via proton symport, periplasmatic
   H+ [periplasm] + Mn2+ [periplasm] → H+ [cytosol] + Mn2+ [cytosol]

756. D-Mannitol diffusion extracellular to periplasm
   D-Mannitol [extracellular space] ⇌ D-Mannitol [periplasm]

757. mannitol transport via PEP:Pyr PTS, periplasmatic
   D-Mannitol [periplasm] + Phosphoenolpyruvate [cytosol] → D-Mannitol 1-phosphate [cytosol] + Pyruvate [cytosol]

758. 3-(n-Morpholino)Propanesulfonic Acid diffusion extracellular to periplasm
   3-(n-Morpholino)Propanesulfonic Acid [extracellular space] ⇌ 3-(n-Morpholino)Propanesulfonic Acid [periplasm]

759. MOPS transport via ABC system, periplasmatic
   ATP [cytosol] + H2O [cytosol] + 3-(n-Morpholino)Propanesulfonic Acid [periplasm] → ADP [cytosol] + H+ [cytosol] + 3-(n-Morpholino)Propanesulfonic Acid [cytosol] + phosphate [cytosol]

760. Menaquinone 7 secretion, periplasmatic
   Menaquinone 7 [cytosol] → Menaquinone 7 [periplasm]

761. Menaquinone 7 diffusion extracellular to periplasm
   Menaquinone 7 [extracellular space] ⇌ Menaquinone 7 [periplasm]

762. Morphine 3-Glucuronide diffusion extracellular to periplasm
   Morphine 3-Glucuronide [extracellular space] ⇌ Morphine 3-Glucuronide [periplasm]

763. Glucuronate transport in via proton symport Morphine 3-Glucuronide, periplasmatic
   H+ [periplasm] + Morphine 3-Glucuronide [periplasm] → H+ [cytosol] + Morphine 3-Glucuronide [cytosol]

764. Morphine 6-Glucuronide diffusion extracellular to periplasm
   Morphine 6-Glucuronide [extracellular space] ⇌ Morphine 6-Glucuronide [periplasm]

765. Glucuronate transport in via proton symport Morphine 6-Glucuronide, periplasmatic
   H+ [periplasm] + Morphine 6-Glucuronide [periplasm] → H+ [cytosol] + Morphine 6-Glucuronide [cytosol]

766. beta-glucuronidase reaction product export Morphine, periplasmatic
   Morphine [cytosol] → Morphine [periplasm]

767. Morphine diffusion extracellular to periplasm
   Morphine [extracellular space] ⇌ Morphine [periplasm]

768. methanesulfonate diffusion extracellular to periplasm
   methanesulfonate [extracellular space] ⇌ methanesulfonate [periplasm]

769. methanesulfonate transport via ABC system (periplasm), periplasmatic
   ATP [cytosol] + H2O [cytosol] + methanesulfonate [periplasm] → ADP [cytosol] + H+ [cytosol] + methanesulfonate [cytosol] + phosphate [cytosol]

770. Transport of Thf, Extracellular , periplasmatic
   5-Methyltetrahydrofolate [cytosol] → 5-Methyltetrahydrofolate [periplasm]

771. Metronidazole Beta-D-Glucuronide diffusion extracellular to periplasm
   Metronidazole Beta-D-Glucuronide [extracellular space] ⇌ Metronidazole Beta-D-Glucuronide [periplasm]

772. Glucuronate transport in via proton symport Metronidazole Beta-D-Glucuronide, periplasmatic
   H+ [periplasm] + Metronidazole Beta-D-Glucuronide [periplasm] → H+ [cytosol] + Metronidazole Beta-D-Glucuronide [cytosol]

773. beta-glucuronidase reaction product export Metronidazole, periplasmatic
   Metronidazole [cytosol] → Metronidazole [periplasm]

774. Metronidazole diffusion extracellular to periplasm
   Metronidazole [extracellular space] ⇌ Metronidazole [periplasm]

775. Sodium diffusion extracellular to periplasm
   Sodium [extracellular space] ⇌ Sodium [periplasm]

776. Nicotinic acid transport by proton symport reversible, periplasmatic
   H+ [cytosol] + Nicotinate [cytosol] ⇌ H+ [periplasm] + Nicotinate [periplasm]

777. Nicotinate diffusion extracellular to periplasm
   Nicotinate [extracellular space] ⇌ Nicotinate [periplasm]

778. Sodium Proton Antiporter (H:Na Is 1:1), periplasmatic
   H+ [periplasm] + Sodium [cytosol] ⇌ H+ [cytosol] + Sodium [periplasm]

779. Nicotinamide transport by proton symport reversible, periplasmatic
   H+ [cytosol] + Nicotinamide [cytosol] ⇌ H+ [periplasm] + Nicotinamide [periplasm]

780. Nicotinamide diffusion extracellular to periplasm
   Nicotinamide [extracellular space] ⇌ Nicotinamide [periplasm]

781. Nitrosochloramphenicol diffusion extracellular to periplasm
   Nitrosochloramphenicol [extracellular space] ⇌ Nitrosochloramphenicol [periplasm]

782. Transport of Ammonium ion, periplasmatic
   Ammonium [periplasm] ⇌ Ammonium [cytosol]

783. Ammonium diffusion extracellular to periplasm
   Ammonium [extracellular space] ⇌ Ammonium [periplasm]

784. NMN diffusion extracellular to periplasm
   NMN [extracellular space] ⇌ NMN [periplasm]

785. NMN permease, periplasmatic
   NMN [periplasm] → NMN [cytosol]

786. Nitrite diffusion extracellular to periplasm
   Nitrite [extracellular space] ⇌ Nitrite [periplasm]

787. nitrite transport in via proton symport, irreversible, periplasmatic
   H+ [periplasm] + Nitrite [periplasm] → H+ [cytosol] + Nitrite [cytosol]

788. nitrate transport in via nitrite antiport, periplasmatic
   Nitrite [cytosol] + Nitrate [periplasm] → Nitrite [periplasm] + Nitrate [cytosol]

789. Nitrate diffusion extracellular to periplasm
   Nitrate [extracellular space] ⇌ Nitrate [periplasm]

790. nitrate transport via ABC system, periplasmatic, EC 3.6.3.26
   ATP [cytosol] + H2O [cytosol] + Nitrate [periplasm] → ADP [cytosol] + H+ [cytosol] + Nitrate [cytosol] + phosphate [cytosol]

791. Nisoldipine (M5) Glucuronide diffusion extracellular to periplasm
   Nisoldipine (M5) Glucuronide [extracellular space] ⇌ Nisoldipine (M5) Glucuronide [periplasm]

792. Glucuronate transport in via proton symport Nisoldipine (M5) Glucuronide, periplasmatic
   H+ [periplasm] + Nisoldipine (M5) Glucuronide [periplasm] → H+ [cytosol] + Nisoldipine (M5) Glucuronide [cytosol]

793. beta-glucuronidase reaction product export Nisoldipine (M5), periplasmatic
   Nisoldipine (M5) [cytosol] → Nisoldipine (M5) [periplasm]

794. Nisoldipine (M5) diffusion extracellular to periplasm
   Nisoldipine (M5) [extracellular space] ⇌ Nisoldipine (M5) [periplasm]

795. Norverapamil Glucuronide diffusion extracellular to periplasm
   Norverapamil Glucuronide [extracellular space] ⇌ Norverapamil Glucuronide [periplasm]

796. Glucuronate transport in via proton symport Norverapamil Glucuronide, periplasmatic
   H+ [periplasm] + Norverapamil Glucuronide [periplasm] → H+ [cytosol] + Norverapamil Glucuronide [cytosol]

797. Norverapamil diffusion extracellular to periplasm
   Norverapamil [extracellular space] ⇌ Norverapamil [periplasm]

798. Nitrazepam, Benzalin, Neozepam diffusion extracellular to periplasm
   Nitrazepam, Benzalin, Neozepam [extracellular space] ⇌ Nitrazepam, Benzalin, Neozepam [periplasm]

799. N-Hydroxylated Phenacetin Glucuronide diffusion extracellular to periplasm
   N-Hydroxylated Phenacetin Glucuronide [extracellular space] ⇌ N-Hydroxylated Phenacetin Glucuronide [periplasm]

800. Glucuronate transport in via proton symport N-Hydroxylated Phenacetin Glucuronide, periplasmatic
   N-Hydroxylated Phenacetin Glucuronide [periplasm] + H+ [periplasm] → N-Hydroxylated Phenacetin Glucuronide [cytosol] + H+ [cytosol]

801. beta-glucuronidase reaction product export N-Hydroxylated Phenacetin, periplasmatic
   N-Hydroxylated Phenacetin [cytosol] → N-Hydroxylated Phenacetin [periplasm]

802. N-Hydroxylated Phenacetin diffusion extracellular to periplasm
   N-Hydroxylated Phenacetin [extracellular space] ⇌ N-Hydroxylated Phenacetin [periplasm]

803. O2 transport in via diffusion, periplasmatic
   O2 [periplasm] → O2 [cytosol]

804. O2 diffusion extracellular to periplasm
   O2 [extracellular space] ⇌ O2 [periplasm]

805. octadecanoate (n-C18:0) diffusion extracellular to periplasm
   octadecanoate (n-C18:0) [extracellular space] ⇌ octadecanoate (n-C18:0) [periplasm]

806. Octadecanoate transport via proton symport, periplasmatic
   H+ [periplasm] + octadecanoate (n-C18:0) [periplasm] → H+ [cytosol] + octadecanoate (n-C18:0) [cytosol]

807. O-Desmethylepigalantamine Glucuronide diffusion extracellular to periplasm
   O-Desmethylepigalantamine Glucuronide [extracellular space] ⇌ O-Desmethylepigalantamine Glucuronide [periplasm]

808. Glucuronate transport in via proton symport O-Desmethylepigalantamine Glucuronide, periplasmatic
   H+ [periplasm] + O-Desmethylepigalantamine Glucuronide [periplasm] → H+ [cytosol] + O-Desmethylepigalantamine Glucuronide [cytosol]

809. beta-glucuronidase reaction product export O-Desmethylepigalantamine, periplasmatic
   O-Desmethylepigalantamine [cytosol] → O-Desmethylepigalantamine [periplasm]

810. O-Desmethylepigalantamine diffusion extracellular to periplasm
   O-Desmethylepigalantamine [extracellular space] ⇌ O-Desmethylepigalantamine [periplasm]

811. O-Desmethylgalantamine Glucuronide diffusion extracellular to periplasm
   O-Desmethylgalantamine Glucuronide [extracellular space] ⇌ O-Desmethylgalantamine Glucuronide [periplasm]

812. Glucuronate transport in via proton symport O-Desmethylgalantamine Glucuronide, periplasmatic
   H+ [periplasm] + O-Desmethylgalantamine Glucuronide [periplasm] → H+ [cytosol] + O-Desmethylgalantamine Glucuronide [cytosol]

813. beta-glucuronidase reaction product export O-Desmethylgalantamine, periplasmatic
   O-Desmethylgalantamine [cytosol] → O-Desmethylgalantamine [periplasm]

814. O-Desmethylgalantamine diffusion extracellular to periplasm
   O-Desmethylgalantamine [extracellular space] ⇌ O-Desmethylgalantamine [periplasm]

815. Etravarine Monohydroxylated Glucuronide (M7) diffusion extracellular to periplasm
   Etravarine Monohydroxylated Glucuronide (M7) [extracellular space] ⇌ Etravarine Monohydroxylated Glucuronide (M7) [periplasm]

816. Glucuronate transport in via proton symport Etravarine Monohydroxylated Glucuronide (M7), periplasmatic
   H+ [periplasm] + Etravarine Monohydroxylated Glucuronide (M7) [periplasm] → H+ [cytosol] + Etravarine Monohydroxylated Glucuronide (M7) [cytosol]

817. beta-glucuronidase reaction product export Etravarine Monohydroxylated (M1  M2  M3), periplasmatic
   Etravarine Monohydroxylated (M1, M2, M3) [cytosol] → Etravarine Monohydroxylated (M1, M2, M3) [periplasm]

818. Etravarine Monohydroxylated (M1, M2, M3) diffusion extracellular to periplasm
   Etravarine Monohydroxylated (M1, M2, M3) [extracellular space] ⇌ Etravarine Monohydroxylated (M1, M2, M3) [periplasm]

819. Phenobarbital O-Glucuronide diffusion extracellular to periplasm
   Phenobarbital O-Glucuronide [extracellular space] ⇌ Phenobarbital O-Glucuronide [periplasm]

820. Glucuronate transport in via proton symport Phenobarbital O-Glucuronide, periplasmatic
   H+ [periplasm] + Phenobarbital O-Glucuronide [periplasm] → H+ [cytosol] + Phenobarbital O-Glucuronide [cytosol]

821. beta-glucuronidase reaction product export P-Hydroxyphenobarbital, periplasmatic
   P-Hydroxyphenobarbital [cytosol] → P-Hydroxyphenobarbital [periplasm]

822. P-Hydroxyphenobarbital diffusion extracellular to periplasm
   P-Hydroxyphenobarbital [extracellular space] ⇌ P-Hydroxyphenobarbital [periplasm]

823. phenylacetate diffusion extracellular to periplasm
   phenylacetate [extracellular space] ⇌ phenylacetate [periplasm]

824. phenylacetate transport in via proton symporter, periplasmatic
   H+ [periplasm] + phenylacetate [periplasm] ⇌ H+ [cytosol] + phenylacetate [cytosol]

825. Lead diffusion extracellular to periplasm
   Lead [extracellular space] ⇌ Lead [periplasm]

826. Lead (Pb+2) ABC transporter, periplasmatic
   ATP [cytosol] + H2O [cytosol] + Lead [cytosol] → ADP [cytosol] + H+ [cytosol] + Lead [periplasm] + phosphate [cytosol]

827. p-Cresol diffusion extracellular to periplasm
   p-Cresol [extracellular space] ⇌ p-Cresol [periplasm]

828. p-cresol transport via proton symport, periplasmatic
   H+ [periplasm] + p-Cresol [periplasm] ⇌ H+ [cytosol] + p-Cresol [cytosol]

829. Protoheme diffusion extracellular to periplasm
   Protoheme [extracellular space] ⇌ Protoheme [periplasm]

830. Heme transport via ABC system, periplasmatic
   ATP [cytosol] + H2O [cytosol] + Protoheme [periplasm] → ADP [cytosol] + H+ [cytosol] + Protoheme [cytosol] + phosphate [cytosol]

831. L-phenylalanine diffusion extracellular to periplasm
   L-phenylalanine [extracellular space] ⇌ L-phenylalanine [periplasm]

832. L-phenylalanine transport via proton symport, periplasmatic
   H+ [periplasm] + L-phenylalanine [periplasm] → H+ [cytosol] + L-phenylalanine [cytosol]

833. Transport of L-Phenylalanine  via Diffusion, periplasmatic
   L-phenylalanine [periplasm] ⇌ L-phenylalanine [cytosol]

834. 3-(3-Hydroxyphenyl)Propionate Glucuronide diffusion extracellular to periplasm
   3-(3-Hydroxyphenyl)Propionate Glucuronide [extracellular space] ⇌ 3-(3-Hydroxyphenyl)Propionate Glucuronide [periplasm]

835. Glucuronate transport in via proton symport 3-(3-Hydroxyphenyl)Propionate Glucuronide, periplasmatic
   H+ [periplasm] + 3-(3-Hydroxyphenyl)Propionate Glucuronide [periplasm] → H+ [cytosol] + 3-(3-Hydroxyphenyl)Propionate Glucuronide [cytosol]

836. beta-glucuronidase reaction product export 3-(3-hydroxyphenyl)propionate, periplasmatic
   p-hydroxyphenylpropionic acid [cytosol] → p-hydroxyphenylpropionic acid [periplasm]

837. p-hydroxyphenylpropionic acid diffusion extracellular to periplasm
   p-hydroxyphenylpropionic acid [extracellular space] ⇌ p-hydroxyphenylpropionic acid [periplasm]

838. Phenacetin Glucuronide diffusion extracellular to periplasm
   Phenacetin Glucuronide [extracellular space] ⇌ Phenacetin Glucuronide [periplasm]

839. Glucuronate transport in via proton symport Phenacetin Glucuronide, periplasmatic
   H+ [periplasm] + Phenacetin Glucuronide [periplasm] → H+ [cytosol] + Phenacetin Glucuronide [cytosol]

840. Pimelate diffusion extracellular to periplasm
   Pimelate [extracellular space] ⇌ Pimelate [periplasm]

841. pimelate transport via diffusion, reversible, periplasmatic
   Pimelate [periplasm] ⇌ Pimelate [cytosol]

842. phosphate transport via ABC system, periplasmatic
   ATP [cytosol] + H2O [cytosol] + phosphate [periplasm] → ADP [cytosol] + H+ [cytosol] + 2 phosphate [cytosol]

843. PIt6b irreversible, periplasmatic
   H+ [periplasm] + phosphate [periplasm] → H+ [cytosol] + phosphate [cytosol]

844. PIt7ir, periplasmatic
   3 Sodium [periplasm] + phosphate [periplasm] → 3 Sodium [cytosol] + phosphate [cytosol]

845. hydrogenphosphate diffusion extracellular to periplasm
   phosphate [extracellular space] ⇌ phosphate [periplasm]

846. (R)-Pantothenate diffusion extracellular to periplasm
   (R)-Pantothenate [extracellular space] ⇌ (R)-Pantothenate [periplasm]

847. Pantothenate sodium symporter, periplasmatic
   Sodium [periplasm] + (R)-Pantothenate [periplasm] → Sodium [cytosol] + (R)-Pantothenate [cytosol]

848. Propionate transport via proton symport reversible, periplasmatic
   H+ [cytosol] + Propionate [cytosol] ⇌ H+ [periplasm] + Propionate [periplasm]

849. propionate diffusion extracellular to periplasm
   Propionate [extracellular space] ⇌ Propionate [periplasm]

850. Diphosphate export via proton symport, periplasmatic
   H+ [cytosol] + Diphosphate [cytosol] → H+ [periplasm] + Diphosphate [periplasm]

851. Diphosphate diffusion extracellular to periplasm
   Diphosphate [extracellular space] ⇌ Diphosphate [periplasm]

852. Phenylpropanoate diffusion extracellular to periplasm
   Phenylpropanoate [extracellular space] ⇌ Phenylpropanoate [periplasm]

853. 3-phenylpropionate transport via proton symport, reversible, periplasmatic
   H+ [periplasm] + Phenylpropanoate [periplasm] ⇌ H+ [cytosol] + Phenylpropanoate [cytosol]

854. Probenecid Acyl Beta-D-Glucuronide diffusion extracellular to periplasm
   Probenecid Acyl Beta-D-Glucuronide [extracellular space] ⇌ Probenecid Acyl Beta-D-Glucuronide [periplasm]

855. Glucuronate transport in via proton symport Probenecid Acyl Beta-D-Glucuronide, periplasmatic
   H+ [periplasm] + Probenecid Acyl Beta-D-Glucuronide [periplasm] → H+ [cytosol] + Probenecid Acyl Beta-D-Glucuronide [cytosol]

856. beta-glucuronidase reaction product export Probenecid, periplasmatic
   Probenecid [cytosol] → Probenecid [periplasm]

857. Probenecid diffusion extracellular to periplasm
   Probenecid [extracellular space] ⇌ Probenecid [periplasm]

858. Prontosil Glucuronide diffusion extracellular to periplasm
   Prontosil Glucuronide [extracellular space] ⇌ Prontosil Glucuronide [periplasm]

859. Glucuronate transport in via proton symport Prontosil Glucuronide, periplasmatic
   H+ [periplasm] + Prontosil Glucuronide [periplasm] → H+ [cytosol] + Prontosil Glucuronide [cytosol]

860. beta-glucuronidase reaction product export Prontosil, periplasmatic
   Prontosil [cytosol] → Prontosil [periplasm]

861. Prontosil diffusion extracellular to periplasm
   Prontosil [extracellular space] ⇌ Prontosil [periplasm]

862. Propranolol Glucuronide diffusion extracellular to periplasm
   Propranolol Glucuronide [extracellular space] ⇌ Propranolol Glucuronide [periplasm]

863. Glucuronate transport in via proton symport Propranolol Glucuronide, periplasmatic
   H+ [periplasm] + Propranolol Glucuronide [periplasm] → H+ [cytosol] + Propranolol Glucuronide [cytosol]

864. beta-glucuronidase reaction product export Propranolol, periplasmatic
   Propranolol [cytosol] → Propranolol [periplasm]

865. Propranolol diffusion extracellular to periplasm
   Propranolol [extracellular space] ⇌ Propranolol [periplasm]

866. L-proline diffusion extracellular to periplasm
   L-proline [extracellular space] ⇌ L-proline [periplasm]

867. Transport of Proline via Pat4, periplasmatic
   L-proline [periplasm] ⇌ L-proline [cytosol]

868. L-proline transport via ABC system, periplasmatic
   ATP [cytosol] + H2O [cytosol] + L-proline [periplasm] → ADP [cytosol] + H+ [cytosol] + phosphate [cytosol] + L-proline [cytosol]

869. L proline transport in via proton symport, periplasmatic
   H+ [periplasm] + L-proline [periplasm] → H+ [cytosol] + L-proline [cytosol]

870. Na+/Proline-L Symporter, periplasmatic
   Sodium [periplasm] + L-proline [periplasm] → Sodium [cytosol] + L-proline [cytosol]

871. Paroxetine Mii Glucuronide diffusion extracellular to periplasm
   Paroxetine Mii Glucuronide [extracellular space] ⇌ Paroxetine Mii Glucuronide [periplasm]

872. Glucuronate transport in via proton symport Paroxetine Mii Glucuronide, periplasmatic
   H+ [periplasm] + Paroxetine Mii Glucuronide [periplasm] → H+ [cytosol] + Paroxetine Mii Glucuronide [cytosol]

873. beta-glucuronidase reaction product export Paroxetine Mii, periplasmatic
   Paroxetine Mii [cytosol] → Paroxetine Mii [periplasm]

874. Paroxetine Mii diffusion extracellular to periplasm
   Paroxetine Mii [extracellular space] ⇌ Paroxetine Mii [periplasm]

875. Paroxetine Mi Glucuronide diffusion extracellular to periplasm
   Paroxetine Mi Glucuronide [extracellular space] ⇌ Paroxetine Mi Glucuronide [periplasm]

876. Glucuronate transport in via proton symport Paroxetine Mi Glucuronide, periplasmatic
   H+ [periplasm] + Paroxetine Mi Glucuronide [periplasm] → H+ [cytosol] + Paroxetine Mi Glucuronide [cytosol]

877. beta-glucuronidase reaction product export Paroxetine Mi, periplasmatic
   Paroxetine Mi [cytosol] → Paroxetine Mi [periplasm]

878. Paroxetine Mi diffusion extracellular to periplasm
   Paroxetine Mi [extracellular space] ⇌ Paroxetine Mi [periplasm]

879. pitavastatin-glucuronide diffusion extracellular to periplasm
   pitavastatin-glucuronide [extracellular space] ⇌ pitavastatin-glucuronide [periplasm]

880. Glucuronate transport in via proton symport pitavastatin-glucuronide, periplasmatic
   H+ [periplasm] + pitavastatin-glucuronide [periplasm] → H+ [cytosol] + pitavastatin-glucuronide [cytosol]

881. beta-glucuronidase reaction product export pitavastatin, periplasmatic
   pitavastatin [cytosol] → pitavastatin [periplasm]

882. pitavastatin diffusion extracellular to periplasm
   pitavastatin [extracellular space] ⇌ pitavastatin [periplasm]

883. pravastatin glucuronide diffusion extracellular to periplasm
   pravastatin glucuronide [extracellular space] ⇌ pravastatin glucuronide [periplasm]

884. Glucuronate transport in via proton symport pravastatin glucuronide, periplasmatic
   H+ [periplasm] + pravastatin glucuronide [periplasm] → H+ [cytosol] + pravastatin glucuronide [cytosol]

885. beta-glucuronidase reaction product export pravastatin, periplasmatic
   pravastatin [cytosol] → pravastatin [periplasm]

886. pravastatin diffusion extracellular to periplasm
   pravastatin [extracellular space] ⇌ pravastatin [periplasm]

887. Pyridoxamine diffusion extracellular to periplasm
   Pyridoxamine [extracellular space] ⇌ Pyridoxamine [periplasm]

888. Pyridoxamine transport via ECF transporter, periplasmatic
   ATP [cytosol] + H2O [cytosol] + Pyridoxamine [periplasm] → ADP [cytosol] + H+ [cytosol] + phosphate [cytosol] + Pyridoxamine [cytosol]

889. Pyridoxine diffusion extracellular to periplasm
   Pyridoxine [extracellular space] ⇌ Pyridoxine [periplasm]

890. Pyridoxine transport via ECF transporter, periplasmatic
   ATP [cytosol] + H2O [cytosol] + Pyridoxine [periplasm] → ADP [cytosol] + H+ [cytosol] + phosphate [cytosol] + Pyridoxine [cytosol]

891. Pyridoxal diffusion extracellular to periplasm
   Pyridoxal [extracellular space] ⇌ Pyridoxal [periplasm]

892. Pyridoxal transport via ECF transporter, periplasmatic
   ATP [cytosol] + H2O [cytosol] + Pyridoxal [periplasm] → ADP [cytosol] + H+ [cytosol] + phosphate [cytosol] + Pyridoxal [cytosol]

893. Ubiquinone-8 diffusion extracellular to periplasm
   Ubiquinone-8 [extracellular space] ⇌ Ubiquinone-8 [periplasm]

894. Lactam N-Glucuronide Of R406 diffusion extracellular to periplasm
   Lactam N-Glucuronide Of R406 [extracellular space] ⇌ Lactam N-Glucuronide Of R406 [periplasm]

895. Glucuronate transport in via proton symport Lactam N-Glucuronide Of R406, periplasmatic
   H+ [periplasm] + Lactam N-Glucuronide Of R406 [periplasm] → H+ [cytosol] + Lactam N-Glucuronide Of R406 [cytosol]

896. beta-glucuronidase reaction product export R406, periplasmatic
   R406 [cytosol] → R406 [periplasm]

897. R406 diffusion extracellular to periplasm
   R406 [extracellular space] ⇌ R406 [periplasm]

898. Glucuronide R529 diffusion extracellular to periplasm
   Glucuronide R529 [extracellular space] ⇌ Glucuronide R529 [periplasm]

899. Glucuronate transport in via proton symport Glucuronide R529, periplasmatic
   H+ [periplasm] + Glucuronide R529 [periplasm] → H+ [cytosol] + Glucuronide R529 [cytosol]

900. beta-glucuronidase reaction product export R529, periplasmatic
   R529 [cytosol] → R529 [periplasm]

901. R529 diffusion extracellular to periplasm
   R529 [extracellular space] ⇌ R529 [periplasm]

902. R788 (Fostamatinib) diffusion extracellular to periplasm
   R788 (Fostamatinib) [extracellular space] ⇌ R788 (Fostamatinib) [periplasm]

903. regorafenib-N-?î?Ö-glucuronide diffusion extracellular to periplasm
   regorafenib-N-ß-glucuronide [extracellular space] ⇌ regorafenib-N-ß-glucuronide [periplasm]

904. Glucuronate transport in via proton symport regorafenib-glucuronide, periplasmatic
   H+ [periplasm] + regorafenib-N-ß-glucuronide [periplasm] → H+ [cytosol] + regorafenib-N-ß-glucuronide [cytosol]

905. beta-glucuronidase reaction product export regorafenib, periplasmatic
   Regorafenib [cytosol] → Regorafenib [periplasm]

906. Regorafenib diffusion extracellular to periplasm
   Regorafenib [extracellular space] ⇌ Regorafenib [periplasm]

907. Repaglinide Acyl-Beta-D-Glucuronide diffusion extracellular to periplasm
   Repaglinide Acyl-Beta-D-Glucuronide [extracellular space] ⇌ Repaglinide Acyl-Beta-D-Glucuronide [periplasm]

908. Glucuronate transport in via proton symport Repaglinide Acyl-Beta-D-Glucuronide, periplasmatic
   H+ [periplasm] + Repaglinide Acyl-Beta-D-Glucuronide [periplasm] → H+ [cytosol] + Repaglinide Acyl-Beta-D-Glucuronide [cytosol]

909. beta-glucuronidase reaction product export Repaglinide, periplasmatic
   Repaglinide [cytosol] → Repaglinide [periplasm]

910. Repaglinide diffusion extracellular to periplasm
   Repaglinide [extracellular space] ⇌ Repaglinide [periplasm]

911. Riboflavin diffusion extracellular to periplasm
   Riboflavin [extracellular space] ⇌ Riboflavin [periplasm]

912. riboflavin transport in via proton symport reversible, periplasmatic
   H+ [periplasm] + Riboflavin [periplasm] ⇌ H+ [cytosol] + Riboflavin [cytosol]

913. D-ribose diffusion extracellular to periplasm
   D-ribose [extracellular space] ⇌ D-ribose [periplasm]

914. D-ribose transport via ABC system, periplasmatic, EC 3.6.3.17
   ATP [cytosol] + H2O [cytosol] + D-ribose [periplasm] → ADP [cytosol] + H+ [cytosol] + phosphate [cytosol] + D-ribose [cytosol]

915. D-ribose transport out via ABC system, periplasmatic
   ATP [cytosol] + H2O [cytosol] + D-ribose [cytosol] → ADP [cytosol] + H+ [cytosol] + phosphate [cytosol] + D-ribose [periplasm]

916. SKF 104557 Carbamyl Glucuronide diffusion extracellular to periplasm
   SKF 104557 Carbamyl Glucuronide [extracellular space] ⇌ SKF 104557 Carbamyl Glucuronide [periplasm]

917. Glucuronate transport in via proton symport SKF 104557 Carbamyl Glucuronide, periplasmatic
   H+ [periplasm] + SKF 104557 Carbamyl Glucuronide [periplasm] → H+ [cytosol] + SKF 104557 Carbamyl Glucuronide [cytosol]